Model Exported from COBRA Toolbox (emilpaulitz/PCM): MetaCyc:urea cycle
Organism: an organism or community that the file does not name
5 reactions and 6 genes.

reaction | equation | compartment | EC | gene rule | PMID
R07641: rxn07456 | 2 Adenosine 5-triphosphate + Ammonia + Bicarbonate -> 2 Adenosine 5-diphosphate + Orthophosphate + 2 H+, proton + Carbamoyl phosphate | chloroplast | 6.3.5.5 | ATKyr_1_1G36640 or ATKyr_1_3G36880 | -
R01086: 2-(Nomega-L-arginino)succinate arginine-lyase (fumarate-forming) | N-(L-Arginino)succinate <-> L-Arginine + 2 H+, proton + Fumarate | chloroplast | 4.3.2.1 | ATKyr_1_5G19190 | -
R00551: L-arginine amidinohydrolase | H2O, water + L-Arginine <-> L-Ornithine + Urea | chloroplast | 3.5.3.1 | At4g08870 | -
R01398: Carbamoyl-phosphate:L-ornithine carbamoyltransferase | L-Ornithine + Carbamoyl phosphate <-> Orthophosphate + L-Citrulline | chloroplast | 2.1.3.3 | ATKyr_1_1G67620 | -
R01954: L-Citrulline:L-aspartate ligase (AMP-forming) | Adenosine 5-triphosphate + Aspartate + L-Citrulline -> Diphosphate, Pyrophosphate + Adenosine 5-monophosphate + N-(L-Arginino)succinate | chloroplast | 6.3.4.5 | ATKyr_1_4G32150 | -